phenylethylamine degradation I in Stanieria cyanosphaera
Subsystem of Stanieria-Cyanosphaera (paromita98/RECONSTRUCTION-OF-GENOME-SCALE-METABOLIC-MODEL), a genome-scale metabolic model of Stanieria cyanosphaera. It holds 19 reactions and 1 gene.

reaction | equation | compartment | EC | gene rule | PMID
Tryptamine:oxygen oxidoreductase(deaminating)(flavin-containing) | H2O + O2 + Tryptamine → H2O2 + NH3 + Indoleacetaldehyde | cytosol | 1.4.3.4, 1.4.3.9 | - | -
Tyramine:oxygen oxidoreductase(deaminating)(flavin-containing) | H2O + O2 + Tyramine → H2O2 + NH3 + 4-Hydroxyphenylacetaldehyde | cytosol | 1.4.3.4, 1.4.3.9 | - | -
Aminoacetone:oxygen oxidoreductase(deaminating)(flavin-containing) | H2O + O2 + Aminoacetone → H2O2 + NH3 + 2-Oxopropanal | cytosol | 1.4.3.4, 1.4.3.9 | - | -
4-[(1R)-2-Amino-1-hydroxyethyl]-1,2-benzenediol:oxygen oxidoreductase(deaminating)(flavin-containing) | H2O + O2 + Arterenol → H2O2 + NH3 + 3,4-Dihydroxymandelaldehyde | cytosol | 1.4.3.4, 1.4.3.9 | - | -
Phenethylamine:oxygen oxidoreductase (deaminating) | H2O + O2 + Phenethylamine → H2O2 + NH3 + alpha-Tolualdehyde | cytosol | 1.4.3.4, 1.4.3.9 | - | -
Phenylacetaldehyde:NAD+ oxidoreductase | H2O + NAD + alpha-Tolualdehyde ⇌ H+ + NADH + PACT | cytosol | 1.2.1.39 | NC_019748_1_2866264_2867790 | -
5-Hydroxytryptamine:oxygen oxidoreductase(deaminating)(flavin-containing) | H2O + O2 + Serotonin → H2O2 + NH3 + 5-Hydroxyindoleacetaldehyde | cytosol | 1.4.3.4, 1.4.3.9 | - | -
4-[(1R)-1-Hydroxy-2-(methylamino)ethyl]-1,2-benzenediol:oxygen oxidoreductase(deaminating)(flavin-containing) | H2O + O2 + L-Adrenaline → H2O2 + 3,4-Dihydroxymandelaldehyde + Methanamine | cytosol | 1.4.3.4, 1.4.3.9 | - | -
N-Acetylputrescine:oxygen oxidoreductase(deaminating)(flavin-containing) | H2O + O2 + N-Acetylputrescine → H2O2 + NH3 + N4-Acetylaminobutanal | cytosol | 1.4.3.4, 1.4.3.9 | - | -
4-(2-Aminoethyl)-1,2-benzenediol:oxygen oxidoreductase(deaminating)(flavin-containing) | H2O + O2 + Dopamine → H2O2 + NH3 + Protocatechuatealdehyde | cytosol | 1.4.3.4, 1.4.3.9 | - | -
N-Methylhistamine:oxygen oxidoreductase (deaminating) (copper-containing) | H2O + O2 + 3-Methylhistamine → H2O2 + NH3 + Methylimidazoleacetaldehyde | cytosol | 1.4.3.4, 1.4.3.9 | - | -
3-Methoxytyramine:oxygen oxidoreductase (deaminating) (copper-containing) | H2O + O2 + 3-Methoxytyramine → H2O2 + NH3 + 3-Methoxy-4-hydroxyphenylacetaldehyde | cytosol | 1.4.3.4, 1.4.3.9 | - | -
L-Normetanephrine:oxygen oxidoreductase (deaminating) (copper-containing) | H2O + O2 + L-Normetanephrine → H2O2 + NH3 + 3-Methoxy-4-hydroxyphenylglycolaldehyde | cytosol | 1.4.3.4, 1.4.3.9 | - | -
L-Metanephrine:oxygen oxidoreductase (deaminating) (flavin-containing) | H2O + O2 + L-Metanephrine → H2O2 + Methanamine + 3-Methoxy-4-hydroxyphenylglycolaldehyde | cytosol | 1.4.3.4, 1.4.3.9 | - | -
3-Hydroxykynurenamine:oxygen oxidoreductase(deaminating)(flavin-containing) | O2 + 3-Hydroxykynurenamine → H2O2 + NH3 + Quinoline-4,8-diol | cytosol | 1.4.3.4, 1.4.3.9 | - | -
5-Hydroxykynurenamine:oxygen oxidoreductase(deaminating)(flavin-containing) | O2 + 5-Hydroxykynurenamine → H2O2 + NH3 + Quinoline-4,6-diol | cytosol | 1.4.3.4, 1.4.3.9 | - | -
didemethylcitalopram:oxygen oxidoreductase(deaminating)(flavin-containing) | H2O + O2 + Didemethylcitalopram → H2O2 + NH3 + Citalopram aldehyde | cytosol | 1.4.3.4, 1.4.3.9 | - | -
Citalopram:oxygen oxidoreductase(deaminating)(flavin-containing) | H2O + O2 + Citalopram → H2O2 + Citalopram aldehyde + (CH3)2NH | cytosol | 1.4.3.4, 1.4.3.9 | - | -
Demethylcitalopram:oxygen oxidoreductase(deaminating)(flavin-containing) | H2O + O2 + Demethylcitalopram → H2O2 + Methanamine + Citalopram aldehyde | cytosol | 1.4.3.4, 1.4.3.9 | - | -